A KEGG organism pathway
Organism: Chryseobacterium sp. PMSZPI (Prokaryotes > Bacteria > Bacteroidota > Chryseobacterium)
Genes are placed on KEGG's reference pathway by orthology. The organism may not use every step.
Only part of this genome's gene assignments is listed here.

## Reactions
- Glutathione => Cys-Gly + L-Glutamate. Glutathione + H2O <=> Cys-Gly + L-Glutamate (R00494, EC 3.4.19.13). Catalysed by gamma-glutamyltranspeptidase / glutathione hydrolase: ggt (ACL0VS_16575).
- Cys-Gly => Glycine + L-Cysteine. Cys-Gly + H2O <=> L-Cysteine + Glycine (R00899, EC 3.4.13.-). Catalysed by dipeptidase D: ACL0VS_13960.
- Glutathione + L-Amino acid => (5-L-Glutamyl)-L-amino acid + Cys-Gly. Glutathione + L-Amino acid <=> Cys-Gly + (5-L-Glutamyl)-L-amino acid (R01262, EC 2.3.2.2). Catalysed by gamma-glutamyltranspeptidase / glutathione hydrolase: ggt.
- R-S-Glutathione => R-S-Cysteinylglycine + L-Glutamate. R-S-Glutathione + H2O <=> R-S-Cysteinylglycine + L-Glutamate (R03916, EC 2.3.2.2). Catalysed by gamma-glutamyltranspeptidase / glutathione hydrolase: ggt.
- R-S-Cysteinylglycine => S-Substituted L-cysteine + Glycine. R-S-Cysteinylglycine + H2O <=> S-Substituted L-cysteine + Glycine (R04951, EC 3.4.13.-). Catalysed by dipeptidase D: ACL0VS_13960.
- NADP+ => NADPH. Isocitrate + NADP+ <=> 2-Oxoglutarate + CO2 + NADPH + H+ (R00267, EC 1.1.1.42). Catalysed by isocitrate dehydrogenase: ACL0VS_01425.
- NADP+ => NADPH. 6-Phospho-D-gluconate + NADP+ <=> D-Ribulose 5-phosphate + CO2 + NADPH + H+ (R01528, EC 1.1.1.44). Catalysed by 6-phosphogluconate dehydrogenase: gndA (ACL0VS_02505).
- NADP+ => NADPH. beta-D-Glucose 6-phosphate + NADP+ <=> D-Glucono-1,5-lactone 6-phosphate + NADPH + H+ (R02736, EC 1.1.1.363, 1.1.1.49). Catalysed by glucose-6-phosphate 1-dehydrogenase: zwf (ACL0VS_02500).

Name of this pathway: Glutathione metabolism - Chryseobacterium sp. PMSZPI
KEGG pathway chrr00480
Class: Metabolism > Metabolism of other amino acids
